Path2Models BMID000000141120: Lysine biosynthesis
Organism: Roseobacter litoralis (strain ATCC 49566 / DSM 6996 / JCM 21268 / NBRC 15278 / OCh 149)
17 reactions and 27 genes.
The model assigns no subsystems; reactions are grouped by the KEGG pathway of their KEGG reaction, so a group may be only a fragment of its pathway. Arrows are two-way because the pipeline did not curate directions.

1. ATP:L-aspartate 4-phosphotransferase (MNXR861_i), EC 2.7.2.4
   ATP + L-aspartate(1-) <=> 4-phosphonato-L-aspartic acid(2-) + ADP  (intracellular)
   Genes: RLO149_c012940 or MetaCyc_GJEH_1285_MONOMER

2. L-Aspartate-4-semialdehyde:NADP+ oxidoreductase (phosphorylating) (MNXR832_i), EC 1.2.1.11
   H(+) + 4-phosphonato-L-aspartic acid(2-) + NADPH <=> L-aspartate 4-semialdehyde + NADP(+) + phosphate  (intracellular)
   Genes: RLO149_c042800 or MetaCyc_GJEH_821_MONOMER or MetaCyc_GJEH_4250_MONOMER

3. L-Homoserine:NAD+ oxidoreductase (MNXR3044_i), EC 1.1.1.3
   H(+) + NADH(2-) + L-aspartate 4-semialdehyde <=> L-homoserine zwitterion + NAD(+)  (intracellular)
   Genes: RLO149_c020150

4. L-homoserine:NADP+ oxidoreductase (MNXR3045_i), EC 1.1.1.3
   H(+) + L-aspartate 4-semialdehyde + NADPH <=> L-homoserine zwitterion + NADP(+)  (intracellular)
   Genes: RLO149_c020150 or MetaCyc_GJEH_2001_MONOMER

5. 2,3,4,5-Tetrahydrodipicolinate:NADP+ oxidoreductase (MNXR1556_i), EC 1.3.1.26
   H(+) + NADPH + (S)-2,3-dihydrodipicolinate <=> (S)-2,3,4,5-tetrahydrodipicolinate(2-) + NADP(+)  (intracellular)
   Genes: RLO149_c038890

6. 2,3,4,5-Tetrahydrodipicolinate:NAD+ oxidoreductase (MNXR15595_i), EC 1.3.1.26
   H(+) + NADH(2-) + (S)-2,3-dihydrodipicolinate <=> (S)-2,3,4,5-tetrahydrodipicolinate(2-) + NAD(+)  (intracellular)
   Genes: RLO149_c038890

7. Succinyl-CoA:2,3,4,5-tetrahydropyridine-2,6-dicarboxylate N-succinyltransferase (MNXR5036_i), EC 2.3.1.117
   H2O + (S)-2,3,4,5-tetrahydrodipicolinate(2-) + succinyl-CoA(5-) <=> CoA + L-2-succinylamino-6-oxoheptanedioate(3-)  (intracellular)
   Genes: RLO149_c043910

8. N-Succinyl-L-2,6-diaminoheptanedioate:2-oxoglutarate amino-transferase (MNXR32377_i), EC 2.6.1.17
   L-2-succinylamino-6-oxoheptanedioate(3-) + L-glutamate <=> N-(3-carboxylatopropionyl)-LL-2,6-diaminopimelate(2-) + 2-oxoglutarate  (intracellular)
   Genes: RLO149_c030360 or MetaCyc_GJEH_3020_MONOMER

9. acetyl-CoA:2-oxoglutarate C-acetyltransferase (thioester-hydrolysing, carboxymethyl forming) (MNXR2925_i), EC 2.3.3.14, 4.1.3.21
   H2O + 2-oxoglutarate + acetyl-CoA(4-) <=> H(+) + (2R)-homocitrate + CoA  (intracellular)
   Genes: MetaCyc_GJEH_2392_MONOMER

10. 2-Hydroxybutane-1,2,4-tricarboxylate hydro-lyase (MNXR3441_i), EC 4.2.1.114, 4.2.1.36, 4.2.1.79
   H2O + but-1-ene-1,2,4-tricarboxylate <=> (2R)-homocitrate  (intracellular)
   Genes: RLO149_c020000

11. N-Succinyl-LL-2,6-diaminoheptanedioate amidohydrolase (MNXR4792_i), EC 3.5.1.18
   succinate(2-) + (2S,6S)-2,6-diaminopimelic acid dizwitterion <=> N-(3-carboxylatopropionyl)-LL-2,6-diaminopimelate(2-) + H2O  (intracellular)
   Genes: RLO149_c043880 or RLO149_p940340 or MetaCyc_GJEH_4462_MONOMER or MetaCyc_GJEH_4357_MONOMER

12. R04336 (MNXR15641_i), EC 3.5.99.-
   H(+) + H2O + (S)-2,3,4,5-tetrahydrodipicolinate(2-) <=> (S)-2-amino-6-oxopimelate  (intracellular)

13. L-aspartate-4-semialdehyde hydro-lyase [adding pyruvate and cyclizing; (2S,4S)-4-hydroxy-2,3,4,5-tetrahydrodipicolinate-forming] (MNXR61396_i), EC 4.3.3.-, 4.3.3.7
   pyruvate + L-aspartate 4-semialdehyde <=> H(+) + H2O + (4S)-4-hydroxy-2,3,4,5-tetrahydro-(2S)-dipicolinate  (intracellular)
   Genes: RLO149_c001810 or MetaCyc_GJEH_181_MONOMER

14. UDP-N-acetylmuramoyl-L-alanyl-D-glutamyl-meso-2,6-diaminoheptanedioate:D-alanyl-D-alanine ligase(ADP-forming) (MNXR5251_i), EC 6.3.2.10, 6.3.2.15
   H(+) + UDP-N-acetylmuramoyl-L-alanyl-D-glutamyl-6-carboxy-L-lysyl-D-alanyl-D-alanine + ADP + phosphate <=> UDP-N-acetylmuramoyl-L-alanyl-D-gamma-glutamyl-meso-2,6-diaminoheptanedioate(4-) + ATP + D-alanyl-D-alanine  (intracellular)
   Genes: RLO149_c025760 or MetaCyc_GJEH_2560_MONOMER

15. UDP-N-acetylmuramoyl-L-alanyl-D-glutamate:(L)-meso-2,6-diaminoheptanedioate gamma-ligase (ADP-forming) (MNXR5186_i), EC 6.3.2.13
   H(+) + UDP-N-acetylmuramoyl-L-alanyl-D-gamma-glutamyl-meso-2,6-diaminoheptanedioate(4-) + ADP + phosphate <=> ATP + meso-2,6-diaminopimelic acid dizwitterion + UDP-N-acetylmuramoyl-L-alanyl-D-glutamate(4-)  (intracellular)
   Genes: RLO149_c025770 or MetaCyc_GJEH_2561_MONOMER

16. LL-2,6-Diaminoheptanedioate 2-epimerase (MNXR1432_i), EC 5.1.1.7
   (2S,6S)-2,6-diaminopimelic acid dizwitterion <=> meso-2,6-diaminopimelic acid dizwitterion  (intracellular)
   Genes: RLO149_c040360 or MetaCyc_GJEH_4006_MONOMER

17. meso-2,6-diaminoheptanedioate carboxy-lyase (L-lysine-forming) (MNXR1430_i), EC 4.1.1.20
   H(+) + meso-2,6-diaminopimelic acid dizwitterion <=> CO(2) + L-lysinium(1+)  (intracellular)
   Genes: RLO149_c031110 or MetaCyc_GJEH_3095_MONOMER